Cardiolipin Biosynthesis CL(10:0/18:0/i-19:0/a-21:0) (SMP0178709)

Organism: Homo sapiens
Category: Metabolic

Reactions among these elements:
1. Dihydroxyacetone phosphate + NADH => Glycerol 3-phosphate + NAD; catalysed by Glycerol-3-phosphate dehydrogenase [NAD(+)], cytoplasmic (GPD1)
2. Decanoyl-CoA + Glycerol 3-phosphate => Coenzyme A + LysoPA(10:0/0:0); catalysed by Glycerol-3-phosphate acyltransferase (GPAM), glycerol-3-phosphate acyltransferase
3. LysoPA(10:0/0:0) + Stearoyl-CoA => Coenzyme A + PA(10:0/18:0); catalysed by 1-Acyl-sn-glycerol-3-phosphate acyltransferase epsilon

Proteins:
Glycerol-3-phosphate dehydrogenase [NAD(+)], cytoplasmic (GPD1, P21695); 1-Acyl-sn-glycerol-3-phosphate acyltransferase epsilon (AGPAT5, Q9NUQ2); Phosphatidate cytidylyltransferase 2 (CDS2, O95674); CDP-diacylglycerol--glycerol-3-phosphate 3-phosphatidyltransferase, mitochondrial (PGS1, Q32NB8); Phosphatidylglycerophosphatase and protein-tyrosine phosphatase 1 (PTPMT1, Q8WUK0); Cardiolipin synthase (CRLS1, Q9UJA2); Glycerol-3-phosphate acyltransferase

Genes in the diagram:
GPAM

Metabolites:
CDP-DG(10:0/18:0); CDP-DG(i-19:0/a-21:0); Coenzyme A; Cytidine monophosphate; Cytidine triphosphate; Decanoyl-CoA; Dihydroxyacetone phosphate; Glycerol 3-phosphate; Hydrogen Ion; LysoPA(10:0/0:0); NAD; NADH; PA(10:0/18:0); PG(16:0/16:0); PGP(10:0/18:0); Phosphate; Pyrophosphate; Stearoyl-CoA; Water

Description:
Cardiolipin (CL) is an important component of the inner mitochondrial membrane where it constitutes about 20% of the total lipid composition. It is essential for the optimal function of numerous enzymes that are involved in mitochondrial energy metabolism (Wikipedia). Cardiolipin biosynthesis occurs mainly in the mitochondria, but there also exists an alternative synthesis route for CDP-diacylglycerol that takes place in the endoplasmic reticulum. This second route may supplement this pathway. All membrane-localized enzymes are coloured dark green in the image. First, dihydroxyacetone phosphate (or glycerone phosphate) from glycolysis is used by the cytosolic enzyme glycerol-3-phosphate dehydrogenase [NAD(+)] to synthesize sn-glycerol 3-phosphate. Second, the mitochondrial outer membrane enzyme glycerol-3-phosphate acyltransferase esterifies an acyl-group to the sn-1 position of sn-glycerol 3-phosphate to form 1-acyl-sn-glycerol 3-phosphate (lysophosphatidic acid or LPA). Third, the enzyme 1-acyl-sn-glycerol-3-phosphate acyltransferase converts LPA into phosphatidic acid (PA or 1,2-diacyl-sn-glycerol 3-phosphate) by esterifying an acyl-group to the sn-2 position of the glycerol backbone. PA is then transferred to the inner mitochondrial membrane to continue cardiolipin synthesis. Fourth, magnesium-dependent phosphatidate cytidylyltransferase catalyzes the conversion of PA into CDP-diacylglycerol. Fifth, CDP-diacylglycerol--glycerol-3-phosphate 3-phosphatidyltransferase synthesizes phosphatidylglycerophosphate (PGP). Sixth, phosphatidylglycerophosphatase and protein-tyrosine phosphatase dephosphorylates PGP to form phosphatidylglycerol (PG). Last, cardiolipin synthase catalyzes the synthesis of cardiolipin by transferring a phosphatidyl group from a second CDP-diacylglycerol to PG. It requires a divalent metal cation cofactor.

References:
PMID 16678169, PMID 21173190, PMID 22409430, PMID 16460752, PMID 24549054, PMID 7772607, PMID 14702039, PMID 17974005